One subsystem of Cucumber (AsaLap/PlantGEMs), a genome-scale metabolic model of an organism or community that the file does not name: 10 reactions and 38 genes.

1. diacylglycerol kinase (ATDGK1), EC 2.7.1.107
   ATP_c + 1,2-Diacyl-sn-glycerol -> ADP_c + Phosphatidate  (cytosol)
   Genes: CsGy1G005720.1

2. phospholipid/glycerol acyltransferase family protein, EC 2.3.1.51
   1-Acyl-sn-glycerol 3-phosphate + Acyl-CoA -> Phosphatidate + CoA_c  (cytosol)
   Genes: CsGy4G019260.1

3. 1,2-diacylglycerol 3-beta-galactosyltransferase, putative / monogalactosyldiacylglycerol synthase, putative / MGDG synthase, putative, EC 2.4.1.46
   UDP-D-galactose + 1,2-Diacyl-sn-glycerol -> 1,2-Diacyl-3-beta-D-galactosyl-sn-glycerol + UDP  (cytosol)
   Genes: CsGy2G023810.1

4. xyloglucan fucosyltransferase, putative (FUT7), EC 2.4.1.-
   3-D-Glucosyl-1,2-diacylglycerol + UDP-glucose -> Diglucosyl-diacylglycerol + UDP  (cytosol)
   Genes: CsGy7G017940.1 or CsGy1G029180.1 or CsGy2G015720.1 or CsGy2G015650.1 or CsGy7G010030.1 or CsGy5G023510.1 or CsGy1G005510.1 or CsGy4G021330.1 or CsGy3G018930.1 or CsGy7G007510.1 or CsGy4G007730.1 or CsGy5G023510.1 or CsGy1G005510.1 or CsGy2G015720.1 or CsGy2G015650.1 or CsGy7G017940.1 or CsGy7G010030.1 or CsGy1G029180.1 or CsGy1G000760.1 or CsGy5G023510.1 or CsGy1G005510.1 or CsGy5G023510.1 or CsGy1G005510.1 or CsGy5G008160.1 or CsGy6G006370.1 or CsGy4G009330.1 or CsGy7G013100.1 or CsGy6G032240.1 or CsGy7G001680.1 or CsGy1G015220.1 or CsGy7G013100.1 or CsGy4G009330.1 or CsGy6G005640.1 or CsGy6G032240.1 or CsGy1G015220.1 or CsGy4G014090.1 or CsGy1G017800.1 or CsGy7G001110.1 or CsGy3G020300.1

5. UDP-sulfoquinovose synthase / sulfite:UDP-glucose sulfotransferase / sulfolipid biosynthesis protein (SQD1), EC 3.13.1.1
   HSO3- + UDP-glucose -> UDP-6-sulfoquinovose + H2O_c  (cytosol)
   Genes: CsGy4G023620.1

6. aldehyde dehydrogenase, mitochondrial (ALDH3), EC 1.2.1.3
   D-Glyceraldehyde + NAD+ + H2O_c -> D-Glycerate_c + NADH + H+_c  (cytosol)
   Genes: CsGy1G001560.1 or CsGy2G003080.1 or CsGy1G019190.1 or CsGy7G020720.1 or CsGy2G003080.1 or CsGy1G001560.1 or CsGy1G019190.1 or CsGy4G005040.1 Closed in the default model.

7. glycosyl hydrolase family 35 protein, EC 3.2.1.23
   3-beta-D-Galactosyl-sn-glycerol + H2O_c -> Galactose + Glycerol  (cytosol)
   Genes: CsGy5G027020.1

8. glycerol kinase, putative, EC 2.7.1.30
   Glycerol + ATP_c -> sn-Glycerol 3-phosphate + ADP_c  (cytosol)
   Genes: CsGy7G018660.1

9. alpha-galactosidase, putative / melibiase, putative / alpha-D-galactoside galactohydrolase, putative, EC 3.2.1.22
   Digalactosyl-diacylglycerol + H2O_c -> 1,2-Diacyl-3-beta-D-galactosyl-sn-glycerol + Galactose  (cytosol)
   Genes: CsGy5G008730.1 or CsGy5G019950.1 or CsGy5G019940.1

10. UDP-sulfoquinovose:DAG sulfoquinovosyltransferase (sulfolipid synthase) (SQD2), EC 2.4.1.-
   UDP-6-sulfoquinovose + Diacylglycerol -> Sulfoquinovosyldiacylglycerol + UDP  (cytosol)
   Genes: CsGy7G017940.1 or CsGy1G029180.1 or CsGy2G015720.1 or CsGy2G015650.1 or CsGy7G010030.1 or CsGy5G023510.1 or CsGy1G005510.1 or CsGy4G021330.1 or CsGy3G018930.1 or CsGy7G007510.1 or CsGy4G007730.1 or CsGy5G023510.1 or CsGy1G005510.1 or CsGy2G015720.1 or CsGy2G015650.1 or CsGy7G017940.1 or CsGy7G010030.1 or CsGy1G029180.1 or CsGy1G000760.1 or CsGy5G023510.1 or CsGy1G005510.1 or CsGy5G023510.1 or CsGy1G005510.1 or CsGy5G008160.1 or CsGy6G006370.1 or CsGy4G009330.1 or CsGy7G013100.1 or CsGy6G032240.1 or CsGy7G001680.1 or CsGy1G015220.1 or CsGy7G013100.1 or CsGy4G009330.1 or CsGy6G005640.1 or CsGy6G032240.1 or CsGy1G015220.1 or CsGy4G014090.1 or CsGy1G017800.1 or CsGy7G001110.1 or CsGy3G020300.1

Genes: CsGy7G018660.1, CsGy1G001560.1, CsGy2G003080.1, CsGy1G019190.1, CsGy7G020720.1, CsGy4G005040.1, CsGy1G005720.1, CsGy4G019260.1, CsGy2G023810.1, CsGy5G027020.1, CsGy7G017940.1, CsGy1G029180.1, CsGy2G015720.1, CsGy2G015650.1, CsGy7G010030.1, CsGy5G023510.1, CsGy1G005510.1, CsGy4G021330.1, CsGy3G018930.1, CsGy7G007510.1, CsGy4G007730.1, CsGy1G000760.1, CsGy5G008160.1, CsGy6G006370.1, CsGy4G009330.1, CsGy7G013100.1, CsGy6G032240.1, CsGy7G001680.1, CsGy1G015220.1, CsGy6G005640.1, CsGy4G014090.1, CsGy1G017800.1, CsGy7G001110.1, CsGy3G020300.1, CsGy5G008730.1, CsGy5G019950.1, CsGy5G019940.1, CsGy4G023620.1

Subsystem: Glycerolipid metabolism